Path2Models BMID000000141602: Aflatoxin biosynthesis
Organism: Chloroflexus aggregans (strain MD-66 / DSM 9485)
1 reaction and 5 genes.
The model assigns no subsystems; reactions are grouped by the KEGG pathway of their KEGG reaction, so a group may be only a fragment of its pathway. Arrows are two-way because the pipeline did not curate directions.

reaction | equation | compartment | EC | gene rule | PMID
Acetyl-CoA:carbon-dioxide ligase (ADP-forming) | H(+) + malonyl-CoA(5-) + ADP + phosphate <=> acetyl-CoA(4-) + ATP + bicarbonate | intracellular | 6.4.1.2 | Cagg_0282 or Cagg_0915 or Cagg_2379 or Cagg_2380 or Cagg_2537 | -